Generated by homology with MetaCyc database (JunGeng/Microbiota-D3), a genome-scale metabolic model of Eubacterium limosum: subsystems with one or two reactions (part 1 of 5)

1. L-1,2-propanediol oxidoreductase;L-lactaldehyde reductase, EC 1.1.1.77
   NAD+ + (S)-propane-1,2-diol <=> (S)-lactaldehyde + NADH + H+  (system)
   Genes: fucO [WP_038353805.1]
Subsystem: L-lactaldehyde degradation (anaerobic)

1. glutamine:fructose-6-phosphate amidotransferase;D-glucosamine-6-phosphate synthase;glutaminemdashfructose-6-phosphate transaminase;glucosamine:fructose-6-phosphate aminotransferase;L-glutaminemdashD-fructose-6-phosphate aminotransferase;glucosamine-fructose-6-phosphate aminotransferase, EC 2.6.1.16
   beta-D-fructofuranose 6-phosphate + L-glutamine <=> D-Glucosamine phosphate + L-glutamate  (system)
   Genes: glmS [WP_038350990.1]
2. phosphoglucosamine mutase, EC 5.4.2.10
   D-Glucosamine phosphate <=> alpha-D-glucosamine 1-phosphate  (system)
   Genes: glmM [WP_038351640.1]
Subsystem: CMP-legionaminate biosynthesis I

1. phosphohexose isomerase;phosphoglucose isomerase;glucose-6-phosphate isomerase;Glucose-6-phosphate isomerase;glucose 6-phosphate isomerase, EC 5.3.1.9
   D-glucose-6-phosphate <=> beta-D-fructofuranose 6-phosphate  (system)
   Genes: B2M23_RS14760 [WP_038354178.1]
2. glutamine:fructose-6-phosphate amidotransferase;D-glucosamine-6-phosphate synthase;glutaminemdashfructose-6-phosphate transaminase;glucosamine:fructose-6-phosphate aminotransferase;L-glutaminemdashD-fructose-6-phosphate aminotransferase;glucosamine-fructose-6-phosphate aminotransferase, EC 2.6.1.16
   beta-D-fructofuranose 6-phosphate + L-glutamine <=> D-Glucosamine phosphate + L-glutamate  (system)
   Genes: glmS [WP_038350990.1]
Subsystem: UDP-N-acetyl-D-galactosamine biosynthesis III

1. 7-oxolithocholate reductase, EC 1.1.1.201
   7-oxolithocholate + NADPH + H+ => ursodeoxycholate + NADP+  (system)
   Genes: B2M23_RS12775 [WP_038354045.1]
   Evidence: PMID 23729502
Subsystem: ursodeoxycholate biosynthesis (bacteria)

1. indole-3-lactate dehydrogenase;indole-3-pyruvate reductase, EC 1.1.1.110
   (indol-3-yl)pyruvate + NADH + H+ => (R)-3-(indol-3-yl)lactate + NAD+  (system)
   Genes: WP_038353465.1
   Evidence: PMID 18566668
Subsystem: L-tryptophan degradation IV (via indole-3-lactate)

1. indole-3-lactate dehydrogenase;indole-3-pyruvate reductase, EC 1.1.1.110
   (indol-3-yl)pyruvate + NADH + H+ => (R)-3-(indol-3-yl)lactate + NAD+  (system)
   Genes: WP_038353465.1
   Evidence: PMID 18566668
Subsystem: L-tryptophan degradation XIII (Stickland reaction)

1. 3-hydroxy-2,4-pentadione 5-phosphate thiolase, EC 2.3.1.245
   coenzyme A + 3-hydroxy-5-phosphooxypentane-2,4-dione => acetyl-CoA + glycerone phosphate  (system)
   Genes: lsrF [WP_038352010.1]
2. autoinducer-2 kinase, EC 2.7.1.189
   ATP + autoinducer 2 => ADP + (4S)-4-hydroxy-5-phosphooxypentane-2,3-dione + H+  (system)
   Genes: B2M23_RS03345 [WP_038353341.1] or B2M23_RS06970 [WP_038353678.1] or B2M23_RS15140 [WP_038353943.1]
Subsystem: autoinducer AI-2 degradation

1. IMP dehydrogenase;inosine-5'-monophosphate dehydrogenase;inosine 5'-monophosphate dehydrogenase, EC 1.1.1.205
   IMP + NAD+ + H2O <=> NADH + H+ + XMP  (system)
   Genes: B2M23_RS13340 [WP_013379467.1]
Subsystem: adenosine nucleotides degradation I

1. IMP dehydrogenase;inosine-5'-monophosphate dehydrogenase;inosine 5'-monophosphate dehydrogenase, EC 1.1.1.205
   IMP + NAD+ + H2O <=> NADH + H+ + XMP  (system)
   Genes: B2M23_RS13340 [WP_013379467.1]
Subsystem: inosine 5'-phosphate degradation

1. hypoxanthine phosphoribosyltransferase, EC 2.4.2.8
   hypoxanthine + 5-phospho-alpha-D-ribose 1-diphosphate => IMP + diphosphate  (system)
   Genes: hpt [WP_038353027.1]
Subsystem: adenine and adenosine salvage III

1. hypoxanthine phosphoribosyltransferase, EC 2.4.2.8
   hypoxanthine + 5-phospho-alpha-D-ribose 1-diphosphate => IMP + diphosphate  (system)
   Genes: hpt [WP_038353027.1]
2. adenine phosphoribosyltransferase, EC 2.4.2.7
   adenine + 5-phospho-alpha-D-ribose 1-diphosphate => AMP + diphosphate  (system)
   Genes: B2M23_RS08795 [WP_013381783.1]
Subsystem: adenine salvage

1. bacimethrin diphosphokinase
   ATP + bacimethrin => AMP + bacimethrin pyrophosphate + H+  (system)
   Genes: thiD [WP_038352658.1]
   Evidence: PMID 24654570
Subsystem: bacimethrin and bacimethrin pyrophosphate biosynthesis

1. hydroxypyruvate reductase;hydroxypyruvate oxidoreductase;hydroxypyruvate reductase Me, EC 1.1.1.81
   (R)-glycerate + NAD(P)+ <=> NADH-P-OR-NOP + hydroxypyruvate + H+  (system)
   Genes: B2M23_RS02575 [WP_038353221.1]
Subsystem: L-serine biosynthesis II

1. cysteine desulfurase;L-cysteine desulfurase, EC 2.8.1.7
   L-cysteine + -Cys- => L-alanine + 3-disulfanylalanine residue  (system)
   Genes: B2M23_RS19735 [WP_038351337.1] or nifS [WP_038352999.1]
Subsystem: [2Fe-2S] iron-sulfur cluster biosynthesis

1. 3-(4-hydroxyphenyl)pyruvate reductase, EC 1.1.1.110
   NADH + 3-(4-hydroxyphenyl)pyruvate + H+ => (R)-3-(4-hydroxyphenyl)lactate + NAD+  (system)
   Genes: WP_038353465.1
Subsystem: 4-hydroxybenzoate biosynthesis I (eukaryotes)

1. 3-(4-hydroxyphenyl)pyruvate reductase, EC 1.1.1.110
   NADH + 3-(4-hydroxyphenyl)pyruvate + H+ => (R)-3-(4-hydroxyphenyl)lactate + NAD+  (system)
   Genes: WP_038353465.1
Subsystem: L-tyrosine degradation V (Stickland reaction)

1. homoserine kinase, EC 2.7.1.39
   ATP + L-homoserine => ADP + O-phospho-L-homoserine + H+  (system)
   Genes: thrB [WP_013381443.1]
2. 2-iminopropanoate deaminase, EC 3.5.99.10
   2-iminopropanoate + H2O => ammonium + pyruvate  (system)
   Genes: B2M23_RS18855 [WP_038351468.1] or B2M23_RS18310 [WP_038351555.1]
Subsystem: L-methionine biosynthesis II (plants)

1. homoserine kinase, EC 2.7.1.39
   ATP + L-homoserine => ADP + O-phospho-L-homoserine + H+  (system)
   Genes: thrB [WP_013381443.1]
2. threonine synthase, EC 4.2.3.1
   O-phospho-L-homoserine + H2O => phosphate + L-threonine  (system)
   Genes: thrC [WP_038350680.1]
Subsystem: L-threonine biosynthesis

1. homoserine O-acetyltransferase, EC 2.3.1.31
   acetyl-CoA + L-homoserine <=> coenzyme A + O-acetyl-L-homoserine  (system)
   Genes: metA [WP_038353419.1]
2. O-acetylhomoserine sulfhydrylase, EC 2.5.1.49
   O-acetyl-L-homoserine + hydrogen sulfide <=> acetate + L-homocysteine + H+  (system)
   Genes: WP_038353421.1
Subsystem: L-homocysteine biosynthesis

1. cob(I)alamin-dependent methionine synthase, EC 2.1.1.13
   5-METHYL-THF-GLU-N + L-homocysteine => L-methionine + H4PteGlun  (system)
   Genes: B2M23_RS08220 [WP_038352917.1]
Subsystem: L-methionine biosynthesis III

1. cob(I)alamin-dependent methionine synthase, EC 2.1.1.13
   5-METHYL-THF-GLU-N + L-homocysteine => L-methionine + H4PteGlun  (system)
   Genes: B2M23_RS08220 [WP_038352917.1]
Subsystem: L-methionine salvage from L-homocysteine

1. dihydropteroate synthase, EC 2.5.1.105
   [1-(2-amino-7-methyl-4-oxo-7,8-dihydro-3H-pteridin-6-yl)]ethyl diphosphate + 4-(beta-D-ribofuranosyl)aminobenzene-5'-phosphate => [1-(2-amino-7-methyl-4-oxo-7,8-dihydro-3H-pteridin-6-yl)]ethyl-4-(beta-D-ribofuranosyl)aminobenzene 5'-phosphate + diphosphate  (system)
   Genes: B2M23_RS17585 [WP_038351665.1]
Subsystem: tetrahydromethanopterin biosynthesis

1. CoA-dependent (S)-lactaldehyde dehydrogenase, EC 1.2.1.87
   coenzyme A + (S)-lactaldehyde + NAD+ <=> (S)-lactoyl-CoA + NADH + H+  (system)
   Genes: WP_038352561.1
   Evidence: PMID 25007409
2. CoA-dependent (R)-lactaldehyde dehydrogenase, EC 1.2.1.87
   coenzyme A + (R)-lactaldehyde + NAD+ <=> (R)-lactoyl-CoA + NADH + H+  (system)
   Genes: WP_038352561.1
   Evidence: PMID 25007409
Subsystem: 1,2-propanediol biosynthesis from lactate (engineered)

1. (2-amino-4-hydroxy-7,8-dihydropteridin-6-yl)methyl-diphosphate:4-aminobenzoate 2-amino-4-hydroxydihydropteridine-6-methenyltransferase;dihydropteroate synthase, EC 2.5.1.15
   (7,8-dihydropterin-6-yl)methyl diphosphate + 4-aminobenzoate => 7,8-dihydropteroate + diphosphate  (system)
   Genes: folP [WP_038352671.1]
Subsystem: tetrahydrofolate biosynthesis

1. undecaprenyldiphospho-N-acetylgalactosamine 3-beta-galactosyltransferase
   UDP-alpha-D-galactose + N-acetyl-alpha-D-galactosaminyldiphospho-ditrans,octacis-undecaprenol => beta-D-galactosyl-(1rarr3)-N-acetyl-alpha-D-galactosaminyl-diphospho-ditrans,octacis-undecaprenol + H+ + UDP  (system)
   Genes: B2M23_RS19490 [WP_038351367.1]
   Evidence: PMID 24957618
Subsystem: beta-D-galactosaminyl-(1rarr3)-N-acetyl-alpha-D-galactosamine biosynthesis

1. guanine phosphoribosyltransferase, EC 2.4.2.8
   guanine + 5-phospho-alpha-D-ribose 1-diphosphate => GMP + diphosphate  (system)
   Genes: hpt [WP_038353027.1]
Subsystem: guanine and guanosine salvage

1. guanine phosphoribosyltransferase, EC 2.4.2.8
   guanine + 5-phospho-alpha-D-ribose 1-diphosphate => GMP + diphosphate  (system)
   Genes: hpt [WP_038353027.1]
Subsystem: guanine and guanosine salvage II

1. GTP cyclohydrolase II, EC 3.5.4.25
   GTP + 3 H2O => 2,5-diamino-6-(5-phospho-D-ribosylamino)pyrimidin-4(3H)-one + formate + diphosphate + 2 H+  (system)
   Genes: B2M23_RS18195 [WP_038351573.1]
Subsystem: 6-hydroxymethyl-dihydropterin diphosphate biosynthesis III (Chlamydia)

1. GTP cyclohydrolase;GTP cyclohydrolase I, EC 3.5.4.16
   GTP + H2O => 7,8-dihydroneopterin 3'-triphosphate + formate + H+  (system)
   Genes: folE [WP_038352669.1]
Subsystem: 6-hydroxymethyl-dihydropterin diphosphate biosynthesis I

1. GTP cyclohydrolase;GTP cyclohydrolase I, EC 3.5.4.16
   GTP + H2O => 7,8-dihydroneopterin 3'-triphosphate + formate + H+  (system)
   Genes: folE [WP_038352669.1]
Subsystem: 6-hydroxymethyl-dihydropterin diphosphate biosynthesis IV (Plasmodium)

1. GTP cyclohydrolase;GTP cyclohydrolase I, EC 3.5.4.16
   GTP + H2O => 7,8-dihydroneopterin 3'-triphosphate + formate + H+  (system)
   Genes: folE [WP_038352669.1]
Subsystem: drosopterin and aurodrosopterin biosynthesis

1. GTP cyclohydrolase;GTP cyclohydrolase I, EC 3.5.4.16
   GTP + H2O => 7,8-dihydroneopterin 3'-triphosphate + formate + H+  (system)
   Genes: folE [WP_038352669.1]
Subsystem: erythro-tetrahydrobiopterin biosynthesis I

1. GTP cyclohydrolase;GTP cyclohydrolase I, EC 3.5.4.16
   GTP + H2O => 7,8-dihydroneopterin 3'-triphosphate + formate + H+  (system)
   Genes: folE [WP_038352669.1]
Subsystem: erythro-tetrahydrobiopterin biosynthesis II

1. GTP cyclohydrolase;GTP cyclohydrolase I, EC 3.5.4.16
   GTP + H2O => 7,8-dihydroneopterin 3'-triphosphate + formate + H+  (system)
   Genes: folE [WP_038352669.1]
Subsystem: preQ0 biosynthesis

1. GTP cyclohydrolase;GTP cyclohydrolase I, EC 3.5.4.16
   GTP + H2O => 7,8-dihydroneopterin 3'-triphosphate + formate + H+  (system)
   Genes: folE [WP_038352669.1]
Subsystem: tetrahydromonapterin biosynthesis

1. GTP cyclohydrolase;GTP cyclohydrolase I, EC 3.5.4.16
   GTP + H2O => 7,8-dihydroneopterin 3'-triphosphate + formate + H+  (system)
   Genes: folE [WP_038352669.1]
Subsystem: threo-tetrahydrobiopterin biosynthesis

1. 5-carboxymethylaminomethyluridineuridine-[tRNA] synthase;5-carboxymethylaminomethyluridine-tRNA synthase
   an oxidized electron carrier + glycine + GTP + (-)CH2H4folate + H2O + a tRNA uridine34 => DIHYDROFOLATE-GLU-N + A(H2) + GDP + 2 H+ + phosphate + 5-carbo-me-ami-me-ur-34-tRNALeu  (system)
   Genes: mnmG [WP_038353307.1]
2. cysteine desulfurase;L-cysteine:[protein cysteine] sulfurtransferase
   L-cysteine + -Cys- => L-alanine + C15812  (system)
   Genes: B2M23_RS19735 [WP_038351337.1] or nifS [WP_038352999.1]
Subsystem: tRNA-uridine 2-thiolation (yeast mitochondria)

1. 3-keto-L-gulonate kinase
   3-keto-L-gulonate + ATP => ADP + 3-keto-L-gulonate 6-phosphate + H+  (system)
   Genes: B2M23_RS20675 [WP_013381167.1] or B2M23_RS00940 [WP_038350919.1]
2. L-ribulose-5-phosphate 4-epimerase, EC 5.1.3.4
   L-ribulose 5-phosphate <=> D-xylulose 5-phosphate  (system)
   Genes: B2M23_RS01215 [WP_038351168.1] or araD [WP_038353527.1]
Subsystem: L-ascorbate degradation II (bacterial, aerobic)

1. dGMP kinase;deoxyguanylate kinase, EC 2.7.4.13, 2.7.4.12
   ATP + dGMP <=> ADP + dGDP  (system)
   Genes: gmk [WP_038352642.1]
2. dGDP kinase, EC 2.7.4.6
   ATP + dGDP => ADP + dGTP  (system)
   Genes: B2M23_RS06430 [WP_038354264.1]
Subsystem: purine deoxyribonucleosides salvage

1. S-lactoylglutathione hydrolase;glyoxalase II (cytoplasmic);hydroxyacylglutathione hydrolase, EC 3.1.2.6
   (R)-S-lactoylglutathione + H2O => (R)-lactate + glutathione + H+  (system)
   Genes: B2M23_RS08810 [WP_081571153.1]
Subsystem: methylglyoxal degradation I

1. serine hydroxymethyltransferase;5,10-methylenetetrahydrofolate:glycine hydroxymethyltransferase, EC 2.1.2.1
   L-serine + H4PteGlun <=> glycine + (-)CH2H4folate + H2O  (system)
   Genes: B2M23_RS00495 [WP_038350852.1] or B2M23_RS12055 [WP_038352165.1] or B2M23_RS10175 [WP_038352610.1]
2. formate--tetrahydrofolate ligase;formate:tetrahydrofolate ligase;formyltetrahydrofolate synthetase;formate:tetrahydropteroylpolyglutamate ligase;formate-tetrahydrofolate ligase, EC 6.3.4.3
   ATP + formate + H4PteGlun <=> ADP + FORMYL-THF-GLU-N + phosphate  (system)
   Genes: B2M23_RS04825 [WP_038351869.1]
Subsystem: folate polyglutamylation

1. serine hydroxymethyltransferase;5,10-methylenetetrahydrofolate:glycine hydroxymethyltransferase, EC 2.1.2.1
   L-serine + H4PteGlun <=> glycine + (-)CH2H4folate + H2O  (system)
   Genes: B2M23_RS00495 [WP_038350852.1] or B2M23_RS12055 [WP_038352165.1] or B2M23_RS10175 [WP_038352610.1]
2. 2-iminopropanoate deaminase, EC 3.5.99.10
   2-iminopropanoate + H2O => ammonium + pyruvate  (system)
   Genes: B2M23_RS18855 [WP_038351468.1] or B2M23_RS18310 [WP_038351555.1]
Subsystem: glycine betaine degradation I

1. serine hydroxymethyltransferase;5,10-methylenetetrahydrofolate:glycine hydroxymethyltransferase, EC 2.1.2.1
   L-serine + H4PteGlun <=> glycine + (-)CH2H4folate + H2O  (system)
   Genes: B2M23_RS00495 [WP_038350852.1] or B2M23_RS12055 [WP_038352165.1] or B2M23_RS10175 [WP_038352610.1]
Subsystem: glycine betaine degradation II (mammalian)

1. serine hydroxymethyltransferase;5,10-methylenetetrahydrofolate:glycine hydroxymethyltransferase, EC 2.1.2.1
   L-serine + H4PteGlun <=> glycine + (-)CH2H4folate + H2O  (system)
   Genes: B2M23_RS00495 [WP_038350852.1] or B2M23_RS12055 [WP_038352165.1] or B2M23_RS10175 [WP_038352610.1]
Subsystem: glycine biosynthesis I

1. serine hydroxymethyltransferase;5,10-methylenetetrahydrofolate:glycine hydroxymethyltransferase, EC 2.1.2.1
   L-serine + H4PteGlun <=> glycine + (-)CH2H4folate + H2O  (system)
   Genes: B2M23_RS00495 [WP_038350852.1] or B2M23_RS12055 [WP_038352165.1] or B2M23_RS10175 [WP_038352610.1]
Subsystem: photorespiration

1. monoacetylchitobiose-6-phosphate hydrolase, EC 3.2.1.86
   N-monoacetylchitobiose 6'-phosphate + H2O => GLUM + N-Acetyl-D-glucosamine 6-phosphate  (system)
   Genes: B2M23_RS13505 [WP_013379488.1]
Subsystem: chitobiose degradation

1. glycolate dehydrogenase;glycolate oxidase, EC 1.1.99.14
   an oxidized electron carrier + glycolate => A(H2) + glyoxylate  (system)
   Genes: lctD [WP_013380257.1]
2. glycerate 2-kinase, EC 2.7.1.165
   ATP + (R)-glycerate => 2-phospho-D-glycerate + ADP + H+  (system)
   Genes: B2M23_RS19715 [WP_038351341.1] or B2M23_RS18230 [WP_038351790.1]
Subsystem: glycolate and glyoxylate degradation I

1. glycolate dehydrogenase;glycolate oxidase, EC 1.1.99.14
   an oxidized electron carrier + glycolate => A(H2) + glyoxylate  (system)
   Genes: lctD [WP_013380257.1]
Subsystem: glycolate and glyoxylate degradation II

1. glycolate dehydrogenase;glycolate oxidase, EC 1.1.99.14
   an oxidized electron carrier + glycolate => A(H2) + glyoxylate  (system)
   Genes: lctD [WP_013380257.1]
Subsystem: glycolate and glyoxylate degradation III

1. glyoxylate reductase;glycolate dehydrogenase, EC 1.1.1.26
   glycolate + NAD+ <=> glyoxylate + NADH + H+  (system)
   Genes: B2M23_RS01225 [WP_013378867.1] or B2M23_RS10555 [WP_038353521.1] or B2M23_RS10810 [WP_038353564.1]
Subsystem: D-xylose degradation IV

1. glyoxylate reductase;glycolate dehydrogenase, EC 1.1.1.26
   glycolate + NAD+ <=> glyoxylate + NADH + H+  (system)
   Genes: B2M23_RS01225 [WP_013378867.1] or B2M23_RS10555 [WP_038353521.1] or B2M23_RS10810 [WP_038353564.1]
Subsystem: L-arabinose degradation IV

1. alanylglutamate dipeptidase, EC 3.4.13.18
   L-alanyl-L-glutamate + H2O => L-glutamate + L-alanine  (system)
   Genes: B2M23_RS13895 [WP_038350687.1]
Subsystem: muropeptide degradation

1. glycolaldehyde reductase, EC 1.1.1.77
   ethylene glycol + NAD+ <=> glycolaldehyde + NADH + H+  (system)
   Genes: fucO [WP_038353805.1]
Subsystem: ethylene glycol degradation

1. glycerol kinase, EC 2.7.1.30
   ATP + glycerol <=> ADP + sn-glycerol 3-phosphate + H+  (system)
   Genes: glpK [WP_038350669.1] or glpK [WP_038351202.1] or B2M23_RS19130 [WP_038351422.1] or B2M23_RS18280 [WP_038351560.1] or glpK [WP_038352205.1] or B2M23_RS15150 [WP_038353941.1] or B2M23_RS11965 [WP_052237224.1]
Subsystem: glycerol degradation I

1. glycerol dehydrogenase, EC 1.1.1.6
   glycerol + NAD+ <=> dihydroxyacetone + NADH + H+  (system)
   Genes: B2M23_RS09030 [WP_038352792.1] or B2M23_RS15115 [WP_038353946.1]
Subsystem: glycerol degradation II

1. glycerol dehydrogenase, EC 1.1.1.6
   glycerol + NAD+ <=> dihydroxyacetone + NADH + H+  (system)
   Genes: B2M23_RS09030 [WP_038352792.1] or B2M23_RS15115 [WP_038353946.1]
2. dihydroxyacetone kinase, EC 2.7.1.121
   dihydroxyacetone + phosphoenolpyruvate => glycerone phosphate + pyruvate  (system)
   Genes: dhaK [WP_038350668.1] or dhaL [WP_038351073.1] or B2M23_RS12970 [WP_038352009.1] or dhaL [WP_052237020.1]
Subsystem: glycerol degradation V

1. glutamate dehydrogenase 1 (NADP-dependent);glutamate dehydrogenase 2 (NADP-dependent);glutamate dehydrogenase (NADP-dependent);L-glutamate:NADP+ oxidoreductase (deaminating), EC 1.4.1.4
   L-glutamate + NADP+ + H2O <=> 2-oxoglutarate + ammonium + NADPH + H+  (system)
   Genes: B2M23_RS04455 [WP_038351928.1]
Subsystem: L-glutamate biosynthesis III

1. glutamate dehydrogenase 1 (NADP-dependent);glutamate dehydrogenase 2 (NADP-dependent);glutamate dehydrogenase (NADP-dependent);L-glutamate:NADP+ oxidoreductase (deaminating), EC 1.4.1.4
   L-glutamate + NADP+ + H2O <=> 2-oxoglutarate + ammonium + NADPH + H+  (system)
   Genes: B2M23_RS04455 [WP_038351928.1]
Subsystem: nitrate reduction V (assimilatory)

1. glutamate dehydrogenase 1 (NADP-dependent);glutamate dehydrogenase 2 (NADP-dependent);glutamate dehydrogenase (NADP-dependent);L-glutamate:NADP+ oxidoreductase (deaminating), EC 1.4.1.4
   L-glutamate + NADP+ + H2O <=> 2-oxoglutarate + ammonium + NADPH + H+  (system)
   Genes: B2M23_RS04455 [WP_038351928.1]
Subsystem: nitrate reduction VI (assimilatory)

1. glutamate decarboxylase B;glutamate decarboxylase A, EC 4.1.1.15
   L-glutamate + H+ => 4-aminobutanoate + CO2  (system)
   Genes: gad [WP_038354114.1]
Subsystem: GABA shunt

1. glutamate decarboxylase B;glutamate decarboxylase A, EC 4.1.1.15
   L-glutamate + H+ => 4-aminobutanoate + CO2  (system)
   Genes: gad [WP_038354114.1]
Subsystem: L-glutamate degradation IV

1. glutamate decarboxylase B;glutamate decarboxylase A, EC 4.1.1.15
   L-glutamate + H+ => 4-aminobutanoate + CO2  (system)
   Genes: gad [WP_038354114.1]
Subsystem: L-glutamate degradation IX (via 4-aminobutanoate)

1. glutaminase;glutaminase B, EC 3.5.1.38, 3.5.1.2
   L-glutamine + H2O => ammonium + L-glutamate  (system)
   Genes: glsA [WP_038351457.1]
Subsystem: L-glutamine degradation I

1. glutamate dehydrogenase (NAD-dependent);NAD-dependent glutamate dehydrogenase, EC 1.4.1.2
   L-glutamate + NAD+ + H2O => 2-oxoglutarate + ammonium + NADH + H+  (system)
   Genes: B2M23_RS12785 [WP_038354043.1]
Subsystem: L-glutamate degradation I

1. glutamate dehydrogenase (NAD-dependent);NAD-dependent glutamate dehydrogenase, EC 1.4.1.2
   L-glutamate + NAD+ + H2O => 2-oxoglutarate + ammonium + NADH + H+  (system)
   Genes: B2M23_RS12785 [WP_038354043.1]
Subsystem: ethylene biosynthesis IV (engineered)

1. UDP-acetamido-4-amino-6-deoxygalactopyranose transaminase;UDP-2-acetamido-2,6-dideoxy-alpha-D-xylo-hex-4-ulose aminotransferase, EC 2.6.1.92
   2-oxoglutarate + UDP-2-acetamido-4-amino-2,4,6-trideoxy-alpha-D-galactose <=> UDP-2-acetamido-2,6-dideoxy-alpha-D-xylo-hex-4-ulose + L-glutamate  (system)
   Genes: B2M23_RS06550 [WP_038353746.1]
   Evidence: PMID 23458065
2. UDP-N-acetylglucosamine 4,6-dehydratase (configuration-retaining);UDP-N-acetylglucosamine C-6 dehydratase, EC 4.2.1.135
   UDP-N-acetyl-alpha-D-glucosamine => UDP-2-acetamido-2,6-dideoxy-alpha-D-xylo-hex-4-ulose + H2O  (system)
   Genes: WP_110060345.1
   Evidence: PMID 6286454, 16286454, 21506607
Subsystem: UDP-yelosamine biosynthesis

1. glucokinase;alpha-D-glucopyranose 6-kinase;ATP:D-glucose 6-phosphotransferase;hexokinase, EC 2.7.1.1, 2.7.1.2
   ATP + D-Glucose => ADP + D-glucose-6-phosphate + H+  (system)
   Genes: B2M23_RS02040 [WP_038351090.1]
2. phosphoglucomutase;alpha-phosphoglucomutase, EC 5.4.2.2
   alpha-D-glucopyranose 1-phosphate <=> D-glucose-6-phosphate  (system)
   Genes: B2M23_RS05945 [WP_013382370.1]
Subsystem: GDP-glucose biosynthesis

1. glucokinase;alpha-D-glucopyranose 6-kinase;ATP:D-glucose 6-phosphotransferase;hexokinase, EC 2.7.1.1, 2.7.1.2
   ATP + D-Glucose => ADP + D-glucose-6-phosphate + H+  (system)
   Genes: B2M23_RS02040 [WP_038351090.1]
2. phosphoglucomutase;alpha-phosphoglucomutase, EC 5.4.2.2
   alpha-D-glucopyranose 1-phosphate <=> D-glucose-6-phosphate  (system)
   Genes: B2M23_RS05945 [WP_013382370.1]
Subsystem: glucose and glucose-1-phosphate degradation

1. glucokinase;alpha-D-glucopyranose 6-kinase;ATP:D-glucose 6-phosphotransferase;hexokinase, EC 2.7.1.1, 2.7.1.2
   ATP + D-Glucose => ADP + D-glucose-6-phosphate + H+  (system)
   Genes: B2M23_RS02040 [WP_038351090.1]
2. phosphohexose isomerase;phosphoglucose isomerase;glucose-6-phosphate isomerase;Glucose-6-phosphate isomerase;glucose 6-phosphate isomerase, EC 5.3.1.9
   D-glucose-6-phosphate <=> beta-D-fructofuranose 6-phosphate  (system)
   Genes: B2M23_RS14760 [WP_038354178.1]
Subsystem: sucrose degradation III (sucrose invertase)

1. glucokinase;alpha-D-glucopyranose 6-kinase;ATP:D-glucose 6-phosphotransferase;hexokinase, EC 2.7.1.1, 2.7.1.2
   ATP + D-Glucose => ADP + D-glucose-6-phosphate + H+  (system)
   Genes: B2M23_RS02040 [WP_038351090.1]
Subsystem: trehalose degradation I (low osmolarity)

1. glucokinase;alpha-D-glucopyranose 6-kinase;ATP:D-glucose 6-phosphotransferase;hexokinase, EC 2.7.1.1, 2.7.1.2
   ATP + D-Glucose => ADP + D-glucose-6-phosphate + H+  (system)
   Genes: B2M23_RS02040 [WP_038351090.1]
Subsystem: trehalose degradation II (cytosolic)

1. glucokinase;alpha-D-glucopyranose 6-kinase;ATP:D-glucose 6-phosphotransferase;hexokinase, EC 2.7.1.1, 2.7.1.2
   ATP + D-Glucose => ADP + D-glucose-6-phosphate + H+  (system)
   Genes: B2M23_RS02040 [WP_038351090.1]
Subsystem: trehalose degradation IV

1. glucokinase;alpha-D-glucopyranose 6-kinase;ATP:D-glucose 6-phosphotransferase;hexokinase, EC 2.7.1.1, 2.7.1.2
   ATP + D-Glucose => ADP + D-glucose-6-phosphate + H+  (system)
   Genes: B2M23_RS02040 [WP_038351090.1]
2. phosphoglucomutase;alpha-phosphoglucomutase, EC 5.4.2.2
   alpha-D-glucopyranose 1-phosphate <=> D-glucose-6-phosphate  (system)
   Genes: B2M23_RS05945 [WP_013382370.1]
Subsystem: trehalose degradation V

1. UTP-glucose-1-phosphate uridylyltransferase;UTP--glucose-1-phosphate uridylyltransferase;UDP-glucose pyrophosphorylase;UTPmdashglucose-1-phosphate uridylyltransferase;UTP:glucose-1-phosphate uridylyltransferase;UDP-galactose/glucose pyrophosphorylase;UDP-D-glucose pyrophosphorylase, EC 2.7.7.64, 2.7.7.9
   alpha-D-glucopyranose 1-phosphate + H+ + UTP <=> UDP-alpha-D-glucose + diphosphate  (system)
   Genes: galU [WP_013382371.1]
   Evidence: PMID 16829585
2. phosphoglucomutase;alpha-phosphoglucomutase, EC 5.4.2.2
   alpha-D-glucopyranose 1-phosphate <=> D-glucose-6-phosphate  (system)
   Genes: B2M23_RS05945 [WP_013382370.1]
Subsystem: UDP-alpha-D-glucose biosynthesis I

1. UTP-glucose-1-phosphate uridylyltransferase;UTP--glucose-1-phosphate uridylyltransferase;UDP-glucose pyrophosphorylase;UTPmdashglucose-1-phosphate uridylyltransferase;UTP:glucose-1-phosphate uridylyltransferase;UDP-galactose/glucose pyrophosphorylase;UDP-D-glucose pyrophosphorylase, EC 2.7.7.64, 2.7.7.9
   alpha-D-glucopyranose 1-phosphate + H+ + UTP <=> UDP-alpha-D-glucose + diphosphate  (system)
   Genes: galU [WP_013382371.1]
   Evidence: PMID 16829585
2. UDP-glucose 4-epimerase;UDP-galactose 4-epimerase;UDP-D-glucose/UDP-D-galactose 4-epimerase;UDP-glucose-4-epimerase, EC 5.1.3.2
   UDP-alpha-D-glucose <=> UDP-alpha-D-galactose  (system)
   Genes: galE [WP_038352416.1] or galE [WP_038353059.1]
Subsystem: stachyose degradation

1. ADP-glucose pyrophosphorylase;glucose 1-phosphate adenylyltransferase;glucose-1-phosphate adenylyltransferase, EC 2.7.7.27
   ATP + alpha-D-glucopyranose 1-phosphate + H+ => ADP-alpha-D-glucose + diphosphate  (system)
   Genes: B2M23_RS07155 [WP_081571133.1]
2. phosphoglucomutase;alpha-phosphoglucomutase, EC 5.4.2.2
   alpha-D-glucopyranose 1-phosphate <=> D-glucose-6-phosphate  (system)
   Genes: B2M23_RS05945 [WP_013382370.1]
Subsystem: glucosylglycerol biosynthesis

1. ADP-glucose pyrophosphorylase;glucose 1-phosphate adenylyltransferase;glucose-1-phosphate adenylyltransferase, EC 2.7.7.27
   ATP + alpha-D-glucopyranose 1-phosphate + H+ => ADP-alpha-D-glucose + diphosphate  (system)
   Genes: B2M23_RS07155 [WP_081571133.1]
2. phosphoglucomutase;alpha-phosphoglucomutase, EC 5.4.2.2
   alpha-D-glucopyranose 1-phosphate <=> D-glucose-6-phosphate  (system)
   Genes: B2M23_RS05945 [WP_013382370.1]
Subsystem: glycogen biosynthesis I (from ADP-D-Glucose)

1. glycerate 2-kinase, EC 2.7.1.165
   ATP + (R)-glycerate => 2-phospho-D-glycerate + ADP + H+  (system)
   Genes: B2M23_RS19715 [WP_038351341.1] or B2M23_RS18230 [WP_038351790.1]
Subsystem: 2-O-alpha-mannosyl-D-glycerate degradation

1. tartronate semialdehyde reductase, EC 1.1.1.60
   NADH-P-OR-NOP + H+ + tartronate semialdehyde => (R)-glycerate + NAD(P)+  (system)
   Genes: B2M23_RS08430 [WP_038352884.1] or garR [WP_038353953.1]
2. glycerate 2-kinase, EC 2.7.1.165
   ATP + (R)-glycerate => 2-phospho-D-glycerate + ADP + H+  (system)
   Genes: B2M23_RS19715 [WP_038351341.1] or B2M23_RS18230 [WP_038351790.1]
Subsystem: D-galactarate degradation I

1. tartronate semialdehyde reductase, EC 1.1.1.60
   NADH-P-OR-NOP + H+ + tartronate semialdehyde => (R)-glycerate + NAD(P)+  (system)
   Genes: B2M23_RS08430 [WP_038352884.1] or garR [WP_038353953.1]
2. glycerate 2-kinase, EC 2.7.1.165
   ATP + (R)-glycerate => 2-phospho-D-glycerate + ADP + H+  (system)
   Genes: B2M23_RS19715 [WP_038351341.1] or B2M23_RS18230 [WP_038351790.1]
Subsystem: D-glucarate degradation I

1. GDP-D-mannose 4,6-dehydratase;GDP-mannose 4,6-dehydratase;GDP-alpha-D-mannose 4,6-dehydratase;GDP-D-mannose dehydratase, EC 4.2.1.47
   GDP-alpha-D-mannose => GDP-4-dehydro-alpha-D-rhamnose + H2O  (system)
   Genes: gmd [WP_038353842.1]
Subsystem: GDP-6-deoxy-D-talose biosynthesis

1. GDP-D-mannose 4,6-dehydratase;GDP-mannose 4,6-dehydratase;GDP-alpha-D-mannose 4,6-dehydratase;GDP-D-mannose dehydratase, EC 4.2.1.47
   GDP-alpha-D-mannose => GDP-4-dehydro-alpha-D-rhamnose + H2O  (system)
   Genes: gmd [WP_038353842.1]
Subsystem: GDP-D-perosamine biosynthesis

1. GDP-D-mannose 4,6-dehydratase;GDP-mannose 4,6-dehydratase;GDP-alpha-D-mannose 4,6-dehydratase;GDP-D-mannose dehydratase, EC 4.2.1.47
   GDP-alpha-D-mannose => GDP-4-dehydro-alpha-D-rhamnose + H2O  (system)
   Genes: gmd [WP_038353842.1]
Subsystem: GDP-D-rhamnose biosynthesis

1. GDP-D-mannose 4,6-dehydratase;GDP-mannose 4,6-dehydratase;GDP-alpha-D-mannose 4,6-dehydratase;GDP-D-mannose dehydratase, EC 4.2.1.47
   GDP-alpha-D-mannose => GDP-4-dehydro-alpha-D-rhamnose + H2O  (system)
   Genes: gmd [WP_038353842.1]
Subsystem: GDP-L-colitose biosynthesis

1. GDP-D-mannose 4,6-dehydratase;GDP-mannose 4,6-dehydratase;GDP-alpha-D-mannose 4,6-dehydratase;GDP-D-mannose dehydratase, EC 4.2.1.47
   GDP-alpha-D-mannose => GDP-4-dehydro-alpha-D-rhamnose + H2O  (system)
   Genes: gmd [WP_038353842.1]
Subsystem: GDP-L-fucose biosynthesis I (from GDP-D-mannose)

1. GDP-D-mannose 4,6-dehydratase;GDP-mannose 4,6-dehydratase;GDP-alpha-D-mannose 4,6-dehydratase;GDP-D-mannose dehydratase, EC 4.2.1.47
   GDP-alpha-D-mannose => GDP-4-dehydro-alpha-D-rhamnose + H2O  (system)
   Genes: gmd [WP_038353842.1]
Subsystem: GDP-mycosamine biosynthesis

1. L-galactonate 5-dehydrogenase;L-galactonate oxidoreductase, EC 1.1.1.414
   aldehydo-L-galactonate + NAD+ <=> D-tagaturonate + NADH + H+  (system)
   Genes: B2M23_RS15345 [WP_038353912.1]
Subsystem: L-galactonate degradation

1. beta-N-acetylhexosaminidase;glcNAc-1,6-anhMurNAcaminidase, EC 3.2.1.52
   N-acetyl-beta-D-glucosamine-1,6-anhydro-N-acetyl-beta-D-muramate + H2O => 1,6-anhydro-N-acetyl-beta-muramate + N-acetyl-beta-D-glucosamine  (system)
   Genes: B2M23_RS06790 [WP_038353708.1]
2. N-acetyl-beta-muramate 6-phosphate phosphatase, EC 3.1.3.105
   N-acetyl-D-muramate 6-phosphate + H2O => N-Acetylmuramate + phosphate  (system)
   Genes: B2M23_RS06945 [WP_038353683.1]
Subsystem: anhydromuropeptides recycling II

1. fumarase;fumarate hydratase;fumarase C;fumarase A;fumarase B, EC 4.2.1.2
   (S)-malate <=> fumarate + H2O  (system)
   Genes: B2M23_RS15620 [WP_038353866.1]
2. pyruvate dehydrogenase
   coenzyme A + NAD+ + pyruvate => acetyl-CoA + CO2 + NADH  (system)
   Genes: B2M23_RS13180 [WP_038351974.1]
Subsystem: anaerobic energy metabolism (invertebrates, mitochondrial)

1. fumarase;fumarate hydratase;fumarase C;fumarase A;fumarase B, EC 4.2.1.2
   (S)-malate <=> fumarate + H2O  (system)
   Genes: B2M23_RS15620 [WP_038353866.1]
Subsystem: pyruvate fermentation to propanoate I

1. fumarase;fumarate hydratase;fumarase C;fumarase A;fumarase B, EC 4.2.1.2
   (S)-malate <=> fumarate + H2O  (system)
   Genes: B2M23_RS15620 [WP_038353866.1]
Subsystem: superpathway of glyoxylate cycle and fatty acid degradation

1. 2-iminopropanoate deaminase, EC 3.5.99.10
   2-iminopropanoate + H2O => ammonium + pyruvate  (system)
   Genes: B2M23_RS18855 [WP_038351468.1] or B2M23_RS18310 [WP_038351555.1]
Subsystem: D-serine degradation

1. 2-iminopropanoate deaminase, EC 3.5.99.10
   2-iminopropanoate + H2O => ammonium + pyruvate  (system)
   Genes: B2M23_RS18855 [WP_038351468.1] or B2M23_RS18310 [WP_038351555.1]
Subsystem: L-cysteine degradation II

1. 2-iminopropanoate deaminase, EC 3.5.99.10
   2-iminopropanoate + H2O => ammonium + pyruvate  (system)
   Genes: B2M23_RS18855 [WP_038351468.1] or B2M23_RS18310 [WP_038351555.1]
Subsystem: L-serine degradation

1. 2-iminopropanoate deaminase, EC 3.5.99.10
   2-iminopropanoate + H2O => ammonium + pyruvate  (system)
   Genes: B2M23_RS18855 [WP_038351468.1] or B2M23_RS18310 [WP_038351555.1]
Subsystem: L-tryptophan degradation II (via pyruvate)

1. 2-iminopropanoate deaminase, EC 3.5.99.10
   2-iminopropanoate + H2O => ammonium + pyruvate  (system)
   Genes: B2M23_RS18855 [WP_038351468.1] or B2M23_RS18310 [WP_038351555.1]
2. S-(3-methylbutan-3-yl)-L-cysteinylglycine hydrolase
   S-(3-methylbutan-3-yl)-L-cysteinylglycine + H2O => felinine + glycine  (system)
   Genes: B2M23_RS14435 [WP_013381196.1]
Subsystem: felinine and 3-methyl-3-sulfanylbutan-1-ol biosynthesis

1. 2-iminopropanoate deaminase, EC 3.5.99.10
   2-iminopropanoate + H2O => ammonium + pyruvate  (system)
   Genes: B2M23_RS18855 [WP_038351468.1] or B2M23_RS18310 [WP_038351555.1]
Subsystem: glutathione-mediated detoxification I

1. 2-iminobutanoate deaminase, EC 3.5.99.10
   2-iminobutanoate + H+ + H2O => 2-oxobutanoate + ammonium  (system)
   Genes: B2M23_RS18855 [WP_038351468.1] or B2M23_RS18310 [WP_038351555.1]
Subsystem: L-cysteine biosynthesis III (from L-homocysteine)

1. 2-iminobutanoate deaminase, EC 3.5.99.10
   2-iminobutanoate + H+ + H2O => 2-oxobutanoate + ammonium  (system)
   Genes: B2M23_RS18855 [WP_038351468.1] or B2M23_RS18310 [WP_038351555.1]
Subsystem: L-methionine degradation II

1. 2-iminobutanoate deaminase, EC 3.5.99.10
   2-iminobutanoate + H+ + H2O => 2-oxobutanoate + ammonium  (system)
   Genes: B2M23_RS18855 [WP_038351468.1] or B2M23_RS18310 [WP_038351555.1]
2. phosphate propionyltransferase;phosphate propanoyltransferase, EC 2.3.1.222
   propanoyl-CoA + phosphate <=> coenzyme A + propanoyl phosphate  (system)
   Genes: WP_038352560.1 or pduL [WP_038352709.1]
   Evidence: PMID 17158662
Subsystem: L-threonine degradation I

1. 2-iminobutanoate deaminase, EC 3.5.99.10
   2-iminobutanoate + H+ + H2O => 2-oxobutanoate + ammonium  (system)
   Genes: B2M23_RS18855 [WP_038351468.1] or B2M23_RS18310 [WP_038351555.1]
Subsystem: hypoglycin biosynthesis